Pathway: Flagellar assembly - Helicobacter pylori Gambia94/24
KEGG pathway heg02040
Organism: Helicobacter pylori Gambia94/24 (Prokaryotes > Bacteria > Campylobacterota > Helicobacter)
The steps and any description are KEGG's general ones. This genome's genes are matched to them by orthology.
Class: Cellular Processes > Cell motility

## Genes
* fliE (HPGAM_08320): flagellar hook-basal body protein FliE [K02408]
* fliF (HPGAM_01895): flagellar MS-ring protein [K02409]
* fliG (HPGAM_01900): flagellar motor switch protein G [K02410]
* fliH (HPGAM_01905): flagellar assembly protein H [K02411]
* fliI (HPGAM_07260): flagellum-specific ATP synthase [K02412; EC 7.4.2.8]
* HPGAM_04660: hypothetical protein [K02414]
* fliL (HPGAM_04175): flagellar basal body-associated protein FliL [K02415]
* fliM (HPGAM_02240): flagellar motor switch protein FliM [K02416]
* HPGAM_02245: flagellar motor switch protein FliY [K02417]
* HPGAM_03005: flagellar motor switch protein [K02417]
* fliP (HPGAM_03520): flagellar biosynthesis protein FliP [K02419]
* fliQ (HPGAM_07255): flagellar biosynthesis protein FliQ [K02420]
* fliR (HPGAM_00890): flagellar biosynthesis protein FliR [K02421]
* flhA (HPGAM_02195): flagellar biosynthesis protein FlhA [K02400]
* flhB (HPGAM_03975): flagellar biosynthesis protein FlhB [K02401]
* flgA (HPGAM_07775): flagellar basal body P-ring biosynthesis protein FlgA [K02386]
* flgB (HPGAM_08330): flagellar basal body rod protein FlgB [K02387]
* flgC (HPGAM_08325): flagellar basal body rod protein FlgC [K02388]
* flgD (HPGAM_04665): flagellar basal body rod modification protein [K02389]
* flgE (HPGAM_04670): flagellar hook protein FlgE [K02390]
* flgE (HPGAM_04475): flagellar hook protein FlgE [K02390]
* HPGAM_01935: flagellar basal-body rod protein [K02391]
* flgG (HPGAM_08470): flagellar basal body rod protein FlgG [K02392]
* flgH (HPGAM_01805): flagellar basal body L-ring protein [K02393]
* flgI (HPGAM_01400): flagellar basal body P-ring protein [K02394]
* HPGAM_01395: hypothetical protein [K02395]
* flgK (HPGAM_05770): flagellar hook-associated protein FlgK [K02396]
* flgL (HPGAM_01655): flagellar hook-associated protein FlgL [K02397]
* HPGAM_04330: hypothetical protein [K09860]
* HPGAM_00620: flagellin B [K02406]
* HPGAM_03100: flagellin A [K02406]
* fliD (HPGAM_03890): flagellar capping protein [K02407]
* fliS (HPGAM_03895): flagellar protein FliS [K02422]
* HPGAM_04205: flagellar motor protein MotA [K02556]
* motB (HPGAM_04210): flagellar motor protein MotB [K02557]
* HPGAM_04855: amino acid ABC transporter [K02424]
* HPGAM_00480: RNA polymerase sigma factor RpoD [K03086]
* HPGAM_03675: RNA polymerase factor sigma-54 [K03092]
* fliA (HPGAM_02235): flagellar biosynthesis sigma factor [K02405]
